Biotin metabolism in Enterococcus phoeniculicola ATCC BAA-412
Subsystem of AGORA 1.03 Enterococcus phoeniculicola ATCC BAA-412, a genome-scale metabolic model of Enterococcus phoeniculicola ATCC BAA-412. It holds 3 reactions and 5 genes.

reaction | equation | compartment | EC | gene rule | PMID
biotin-[acetyl-CoA-carboxylase] ligase, irreversible | Biotinyl-5-AMP + Diphosphate -> ATP + Biotin + H+ | cytosol | - | g.30366.CDS.2935 | -
biotin-carboxyl-carrier-protein:carbon-dioxide ligase (ADP-forming) | Holocarboxylase (biotin covalent bound to Lys residue of apoC) + ATP + Bicarbonate -> ADP + Carboxybiotin-carboxyl-carrier protein + H+ + phosphate | cytosol | - | g.30366.CDS.2935 and g.30366.CDS.3109 and g.30366.CDS.2935 and g.30366.CDS.3320 | -
Biotinidase (Biotin) | Biocytin + H2O -> Biotin + L-lysinium(1+) | cytosol | 3.5.1.12 | g.30366.CDS.57 or g.30366.CDS.445 | -